One subsystem of 1_base (AuReMe/MeneVal), a genome-scale metabolic model of an organism or community that the file does not name: 3 reactions and 7 genes.

reaction | equation | compartment | EC | gene rule | PMID
Chorismate pyruvatemutase | chorismate <=> prephenate | cytosol | - | (c3121) or (c3120) | -
Prephenate:NAD+ oxidoreductase(decarboxylating) | prephenate + NAD+ => 3-(4-hydroxyphenyl)pyruvate + CO2 + NADH | cytosol | - | c3121 | -
Aspartate aminotransferase | L-tyrosine + 2-oxoglutarate <=> 3-(4-hydroxyphenyl)pyruvate + L-glutamate | cytosol | - | (c5031) or (c1070) or (c2831) or (c2916) or (c1863) | -

Genes: c3121, c3120, c5031, c1070, c2831, c2916, c1863

Subsystem: L-tyrosine biosynthesis I